Generated from BioCyc Pathway/Genome Database (SystemsBioinformatics/pub-data): PWY-5097, DAPLYSINESYN-PWY
Organism: Pseudomonas putida KT2440
5 reactions and 8 genes.
The model file names no subsystems; reactions are grouped by the subsystem or pathway that their identifiers have in BiGG, VMH, KEGG or MetaCyc, so a group may be only a fragment of its pathway.

1. L-Aspartate-4-semialdehyde hydro-lyase (adding pyruvate and (DIHYDRODIPICSYN-RXN), EC 4.3.3.7
   L-aspartate-semialdehyde + pyruvate => (2S,4S)-4-hydroxy-2,3,4,5-tetrahydrodipicolinate + H+ + H2O  (CCO-CYTOSOL)
   Genes: (PP_2639) or (PP_1237) or (PP_2036)
   Note: BIOCYC: DIHYDRODIPICSYN-RXN

2. RXN-14014-DELTA1-PIPERIDEINE-2-6-DICARBOXYLATE/NAD/WATER//CPD-14443/NADH/PROTON.70., EC 1.17.1.8
   (2S,4S)-4-hydroxy-2,3,4,5-tetrahydrodipicolinate + NADH + H+ => (S)-2,3,4,5-tetrahydrodipicolinate + NAD+ + H2O  (CCO-CYTOSOL)
   Genes: PP_4725
   Note: BIOCYC: RXN-14014

3. RXN-14014-DELTA1-PIPERIDEINE-2-6-DICARBOXYLATE/NADP/WATER//CPD-14443/NADPH/PROTON.72., EC 1.17.1.8
   (2S,4S)-4-hydroxy-2,3,4,5-tetrahydrodipicolinate + NADPH + H+ => NADP+ + (S)-2,3,4,5-tetrahydrodipicolinate + H2O  (CCO-CYTOSOL)
   Genes: PP_4725
   Note: BIOCYC: RXN-14014

4. LL-2,6-Diaminoheptanedioate 2-epimerase (DIAMINOPIMEPIM-RXN), EC 5.1.1.7
   L,L-diaminopimelate => meso-diaminopimelate  (CCO-CYTOSOL)
   Genes: (PP_3790) or (PP_5228)
   Note: BIOCYC: DIAMINOPIMEPIM-RXN

5. meso-2,6-Diaminoheptanedioate carboxy-lyase (DIAMINOPIMDECARB-RXN), EC 4.1.1.20
   meso-diaminopimelate + H+ => L-lysine + CO2  (CCO-CYTOSOL)
   Genes: (PP_2077) or (PP_5227)
   Note: BIOCYC: DIAMINOPIMDECARB-RXN

Genes: PP_2639, PP_1237, PP_2036, PP_3790, PP_5228, PP_2077, PP_5227, PP_4725